One subsystem of YL45 (AGStecher/OMM12-Resource), a genome-scale metabolic model of Turicimonas muris: 34 reactions and 3 genes.

- H+ + Pyruvate + TPP => CO2 + 2-Hydroxyethyl-ThPP in the cytosol. pyruvate:thiamin diphosphate acetaldehydetransferase (decarboxylating) (EC 2.2.1.6, 4.1.3.18), encoded by QQQ97121_1 and QQQ97122_1.
- ATP + CoA + Butyrate => PPi + H+ + AMP + Butyryl-CoA in the cytosol. Butanoate:CoA ligase (AMP-forming) (EC 6.2.1.2, 6.2.1.3), encoded by QQQ95969_1.
- ATP + CoA + Palmitate => PPi + H+ + AMP + Palmitoyl-CoA in the cytosol. Palmitate:CoA ligase (AMP-forming) (EC 6.2.1.2, 6.2.1.3), encoded by QQQ95969_1.
- ATP + CoA + fa1 => PPi + AMP + fa1coa in the cytosol. FACOAL140(ISO) (EC 6.2.1.2, 6.2.1.3), encoded by QQQ95969_1.
- ATP + CoA + fa4 => PPi + AMP + fa4coa in the cytosol. FACOAL150(anteiso) (EC 6.2.1.2, 6.2.1.3), encoded by QQQ95969_1.
- ATP + CoA + fa3 => PPi + AMP + fa3coa in the cytosol. FACOAL150(ISO) (EC 6.2.1.2, 6.2.1.3), encoded by QQQ95969_1.
- ATP + CoA + fa6 => PPi + AMP + fa6coa in the cytosol. FACOAL160(ISO) (EC 6.2.1.2, 6.2.1.3), encoded by QQQ95969_1.
- ATP + CoA + fa12 => PPi + AMP + fa12coa in the cytosol. FACOAL170(anteiso) (EC 6.2.1.2, 6.2.1.3), encoded by QQQ95969_1.
- ATP + CoA + fa11 => PPi + AMP + fa11coa in the cytosol. FACOAL170(ISO) (EC 6.2.1.2, 6.2.1.3), encoded by QQQ95969_1.
- ATP + CoA + Myristic acid => PPi + H+ + AMP + Myristoyl-CoA in the cytosol. acyl-coenzyme A ligase (EC 6.2.1.2, 6.2.1.3), encoded by QQQ95969_1.
- ATP [cytosol] + CoA [cytosol] + H+ [extracellular space] + Decanoate [extracellular space] => PPi [cytosol] + 2 H+ [cytosol] + AMP [cytosol] + Decanoyl-CoA [cytosol]. fatty-acid-CoA ligase (decanoate transport via vectoral Co-A coupling) (EC 6.2.1.2, 6.2.1.3), encoded by QQQ95969_1.
- ATP [cytosol] + CoA [cytosol] + H+ [extracellular space] + ddca [extracellular space] => PPi [cytosol] + 2 H+ [cytosol] + AMP [cytosol] + Lauroyl-CoA [cytosol]. fatty-acid-CoA ligase (dodecanoate transport via vectoral Co-A coupling) (EC 6.2.1.2, 6.2.1.3), encoded by QQQ95969_1.
- ATP [cytosol] + CoA [cytosol] + H+ [extracellular space] + Myristic acid [extracellular space] => PPi [cytosol] + 2 H+ [cytosol] + AMP [cytosol] + Myristoyl-CoA [cytosol]. fatty-acid-CoA ligase (tetradecanoate transport via vectoral Co-A coupling) (EC 6.2.1.2, 6.2.1.3), encoded by QQQ95969_1.
- ATP [cytosol] + CoA [cytosol] + H+ [extracellular space] + tetradecenoate [extracellular space] => PPi [cytosol] + H+ [cytosol] + AMP [cytosol] + Tetradecenoyl-CoA [cytosol]. fatty-acid-CoA ligase (tetradecenoate transport via vectoral Co-A coupling) (EC 6.2.1.2, 6.2.1.3), encoded by QQQ95969_1.
- ATP [cytosol] + CoA [cytosol] + H+ [extracellular space] + Palmitate [extracellular space] => PPi [cytosol] + 2 H+ [cytosol] + AMP [cytosol] + Palmitoyl-CoA [cytosol]. fatty-acid-CoA ligase (hexadecanoate transport via vectoral Co-A coupling) (EC 6.2.1.2, 6.2.1.3), encoded by QQQ95969_1.
- ATP [cytosol] + CoA [cytosol] + H+ [extracellular space] + hexadecenoate [extracellular space] => PPi [cytosol] + H+ [cytosol] + AMP [cytosol] + Hexadecenoyl-CoA [cytosol]. fatty-acid-CoA ligase (hexadecenoate transport via vectoral Co-A coupling) (EC 6.2.1.2, 6.2.1.3), encoded by QQQ95969_1.
- ATP [cytosol] + CoA [cytosol] + H+ [extracellular space] + ocdca [extracellular space] => PPi [cytosol] + 2 H+ [cytosol] + AMP [cytosol] + strcoa [cytosol]. fatty-acid-CoA ligase (octadecanoate transport via vectoral Co-A coupling) (EC 6.2.1.2, 6.2.1.3), encoded by QQQ95969_1.
- ATP [cytosol] + CoA [cytosol] + H+ [extracellular space] + octadecenoate [extracellular space] => PPi [cytosol] + H+ [cytosol] + AMP [cytosol] + Octadecenoyl-CoA [cytosol]. fatty-acid-CoA ligase (octadecenoate transport via vectoral Co-A coupling) (EC 6.2.1.2, 6.2.1.3), encoded by QQQ95969_1.
- ATP [cytosol] + CoA [cytosol] + H+ [extracellular space] + Hexanoate [extracellular space] => PPi [cytosol] + 2 H+ [cytosol] + AMP [cytosol] + Hexanoyl-CoA [cytosol]. fatty-acid-CoA ligase (hexanoate transport via vectoral Co-A coupling) (EC 6.2.1.2, 6.2.1.3), encoded by QQQ95969_1.
- ATP [cytosol] + CoA [cytosol] + H+ [extracellular space] + octanoate [extracellular space] => PPi [cytosol] + 2 H+ [cytosol] + AMP [cytosol] + Octanoyl-CoA [cytosol]. fatty-acid-CoA ligase (octanoate transport via vectoral Co-A coupling) (EC 6.2.1.2, 6.2.1.3), encoded by QQQ95969_1.
- ATP + CoA + octanoate => PPi + H+ + AMP + Octanoyl-CoA in the cytosol. octanoyl-CoA ligase (EC 6.2.1.2, 6.2.1.3), encoded by QQQ95969_1.
- ATP + CoA + octadecynoate => PPi + AMP + Octadecynoyl-CoA in the cytosol. fatty-acid--CoA ligase (octadecynoate) (EC 6.2.1.2, 6.2.1.3), encoded by QQQ95969_1.
- ATP + CoA + ocdca => PPi + H+ + AMP + strcoa in the cytosol. acyl-coenzyme A ligase (EC 6.2.1.2, 6.2.1.3), encoded by QQQ95969_1.
- ATP + CoA + ddca => PPi + H+ + AMP + Lauroyl-CoA in the cytosol. acyl-coenzyme A ligase (EC 6.2.1.2, 6.2.1.3), encoded by QQQ95969_1.
- ATP + CoA + Decanoate => PPi + H+ + AMP + Decanoyl-CoA in the cytosol. fatty-acid--CoA ligase (decanoate), peroxisomal (EC 6.2.1.2, 6.2.1.3), encoded by QQQ95969_1.
- ATP + CoA + Fatty acid (Iso-C16:1) <=> PPi + H+ + AMP + Iso-C16:1 CoA in the cytosol. fatty-acid--CoA ligase (Iso-C16:1) (EC 6.2.1.2, 6.2.1.3), encoded by QQQ95969_1.
- ATP + CoA + Fatty acid (Anteiso-C17:1) <=> PPi + H+ + AMP + Anteiso-C17:1 CoA in the cytosol. fatty-acid--CoA ligase (anteiso-C17:1) (EC 6.2.1.2, 6.2.1.3), encoded by QQQ95969_1.
- ATP + CoA + Fatty acid (Iso-C17:1) <=> PPi + H+ + AMP + Iso-C17:1 CoA in the cytosol. fatty-acid--CoA ligase (Iso-C17:1) (EC 6.2.1.2, 6.2.1.3), encoded by QQQ95969_1.
- ATP + CoA + fa1 => PPi + AMP + Iso-C14:0 CoA in the cytosol. fatty-acid--CoA ligase (Iso-C14:0) (EC 6.2.1.2, 6.2.1.3), encoded by QQQ95969_1.
- ATP + CoA + fa4 => PPi + AMP + Anteiso-C15:0 CoA in the cytosol. fatty-acid--CoA ligase (anteiso-C15:0) (EC 6.2.1.2, 6.2.1.3), encoded by QQQ95969_1.
- ATP + CoA + fa3 => PPi + AMP + Iso-C15:0 CoA in the cytosol. fatty-acid--CoA ligase (Iso-C15:0) (EC 6.2.1.2, 6.2.1.3), encoded by QQQ95969_1.
- ATP + CoA + fa6 => PPi + AMP + Iso-C16:0 CoA in the cytosol. fatty-acid--CoA ligase (Iso-C16:0) (EC 6.2.1.2, 6.2.1.3), encoded by QQQ95969_1.
- ATP + CoA + fa11 => PPi + AMP + Iso-C17:0 CoA in the cytosol. fatty-acid--CoA ligase (Iso-C17:0) (EC 6.2.1.2, 6.2.1.3), encoded by QQQ95969_1.
- ATP + CoA + Oleate => PPi + H+ + AMP + cis-octadec-9-enoyl-coa in the cytosol. acyl coa transferase (c18:1(c9)) (EC 6.2.1.2, 6.2.1.3), encoded by QQQ95969_1.

Genes: QQQ97121_1, QQQ97122_1, QQQ95969_1

Subsystem: long chain fatty acid ester synthesis (engineered)